One subsystem of Lactobacillus crispatus DSM 20584 = JCM 1185 (Tjmoutinho/Lactobacillus), a genome-scale metabolic model of Lactobacillus crispatus DSM 20584 = JCM 1185 = ATCC 33820: 7 reactions and 7 genes.
The model file names no subsystems; reactions are grouped by the subsystem or pathway that their identifiers have in BiGG, VMH, KEGG or MetaCyc, so a group may be only a fragment of its pathway.

1. UDP-N-acetylmuramoyl-L-alanyl-D-glutamate:L-lysine gamma-ligase (ADP-forming), EC 6.3.2.7
   ATP + L-Lysine + UDP-N-acetylmuramoyl-L-alanyl-D-glutamate <=> ADP + Phosphate + H+ + UDP-N-acetylmuramoyl-L-alanyl-D-glutamyl-L-lysine  (cytosol)
   Genes: 1423736_._3_._peg_._2528

2. Undecaprenyl-diphosphate phosphohydrolase, EC 3.6.1.27
   H2O + Bactoprenyl diphosphate => Phosphate + 2 H+ + Undecaprenylphosphate  (cytosol)

3. UDPMurAc(oyl-L-Ala-D-gamma-Glu-L-Lys-D-Ala-D-Ala):undecaprenyl-phosphate phospho-N-acetylmuramoyl-pentapeptide-transferase, EC 2.7.8.13
   Undecaprenylphosphate + UDPMurAc(oyl-L-Ala-D-gamma-Glu-L-Lys-D-Ala-D-Ala) <=> UMP + MurAc(oyl-L-Ala-D-gamma-Glu-L-Lys-D-Ala-D-Ala)-diphospho- undecaprenol  (cytosol)
   Genes: 1423736_._3_._peg_._378

4. UDP-N-acetylmuramoyl-L-alanyl-gamma-D-glutamyl-meso-2,6-diaminopimeloyl-D-alanyl-D-alanine:undecaprenyl-phosphate phospho-N-acetylmuramoyl-pentapeptide-transferase, EC 2.7.8.13
   Undecaprenylphosphate + UDP-N-acetylmuramoyl-L-alanyl-D-glutamyl-6-carboxy-L-lysyl-D-alanyl- D-alanine <=> UMP + Undecaprenyl-diphospho-N-acetylmuramoyl-L-alanyl-D-glutamyl-meso-2-6-diaminopimeloyl-D-alanyl-D-alanine  (cytosol)
   Genes: 1423736_._3_._peg_._378

5. UDP-N-acetyl-D-glucosamine:undecaprenyl-diphospho-N-acetylmuramoyl-L-alanyl-gamma-D-glutamyl-meso-2,6-diaminopimeloyl-D-alanyl-D-alanine 4-beta-N-acetylglucosaminlytransferase, EC 2.4.1.227
   UDP-N-acetylglucosamine + Undecaprenyl-diphospho-N-acetylmuramoyl-L-alanyl-D-glutamyl-meso-2-6-diaminopimeloyl-D-alanyl-D-alanine <=> UDP + Undecaprenyl-diphospho-N-acetylmuramoyl--N-acetylglucosamine-L-ala-D-glu-meso-2-6-diaminopimeloyl-D-ala-D-ala  (cytosol)
   Genes: 1423736_._3_._peg_._381 or 1423736_._3_._peg_._382 or 1423736_._3_._peg_._383 or 1423736_._3_._peg_._384

6. UDP-N-acetyl-D-glucosamine:N-acetyl-alpha-D-muramyl(oyl-L-Ala-gamma-D-Glu-L-Lys-D-Ala-D-Ala)-diphosphoundecaprenol 4-beta-N-acetylglucosaminlytransferase, EC 2.4.1.227
   UDP-N-acetylglucosamine + MurAc(oyl-L-Ala-D-gamma-Glu-L-Lys-D-Ala-D-Ala)-diphospho- undecaprenol <=> UDP + Undecaprenyl-diphospho-N-acetylmuramoyl-(N-acetylglucosamine)-L-alanyl-gamma-D-glutamyl-L-lysyl-D-alanyl-D-alanine  (cytosol)
   Genes: 1423736_._3_._peg_._381 or 1423736_._3_._peg_._382 or 1423736_._3_._peg_._383 or 1423736_._3_._peg_._384

7. Undecaprenyl-diphospho-N-acetylmuramoyl-(N-acetylglucosamine)-L-alanyl-gamma-D-glutamyl-L-lysyl-D-alanyl-D-alanine:ammonia ligase (ADP-forming), EC 6.3.5.-
   ATP + NH3 + Undecaprenyl-diphospho-N-acetylmuramoyl-(N-acetylglucosamine)-L-alanyl-gamma-D-glutamyl-L-lysyl-D-alanyl-D-alanine => ADP + Phosphate + H+ + Undecaprenyl-diphospho-N-acetylmuramoyl-(N-acetylglucosamine)-L-alanyl-D-isoglutaminyl-L-lysyl-D-alanyl-D-alanine  (cytosol)
   Genes: 1423736_._3_._peg_._2539

Subsystem: Peptidoglycan biosynthesis